Phosphatidylserine decarboxylase (Phosphatidylserine decarboxylase proenzyme, mitochondrial, Pisd, UniProt Q9VCE0)

Organism: Drosophila melanogaster
EC: 4.1.1.65

Function:
Catalyzes the formation of phosphatidylethanolamine (PtdEtn) from phosphatidylserine (PtdSer). Plays a central role in phospholipid metabolism and in the interorganelle trafficking of phosphatidylserine.

Reactions catalysed:
an L-1-Phosphatidylserine => Carbon dioxide + an L-1-Phosphatidylethanolamine
PS(16:0/16:0) => PE(16:0/16:0) + Carbon dioxide
PS(14:0/14:0) => PE(14:0/14:0) + Carbon dioxide
PS(14:0/14:1(9Z)) => PE(14:0/14:1(9Z)) + Carbon dioxide
PS(14:0/15:0) => PE(14:0/15:0) + Carbon dioxide
PS(14:0/16:0) => PE(14:0/16:0) + Carbon dioxide
PS(14:0/18:0) => PE(14:0/18:0) + Carbon dioxide
PS(14:0/18:1(9Z)) => PE(14:0/18:1(9Z)) + Carbon dioxide
PS(14:0/18:1(11Z)) => PE(14:0/18:1(11Z)) + Carbon dioxide
PS(14:0/18:2(9Z,12Z)) => PE(14:0/18:2(9Z,12Z)) + Carbon dioxide
PS(14:0/18:3(9Z,12Z,15Z)) => PE(14:0/18:3(9Z,12Z,15Z)) + Carbon dioxide
PS(14:0/20:1(11Z)) => PE(14:0/20:1(11Z)) + Carbon dioxide
PS(14:0/20:4(5Z,8Z,11Z,14Z)) => PE(14:0/20:4(5Z,8Z,11Z,14Z)) + Carbon dioxide
PS(14:0/22:0) => PE(14:0/22:0) + Carbon dioxide
PS(14:1(9Z)/14:1(9Z)) => PE(14:1(9Z)/14:1(9Z)) + Carbon dioxide
PS(14:1(9Z)/15:0) => PE(14:1(9Z)/15:0) + Carbon dioxide
PS(14:1(9Z)/16:0) => PE(14:1(9Z)/16:0) + Carbon dioxide
PS(14:1(9Z)/18:0) => PE(14:1(9Z)/18:0) + Carbon dioxide
PS(14:1(9Z)/18:1(9Z)) => PE(14:1(9Z)/18:1(9Z)) + Carbon dioxide
PS(14:1(9Z)/18:1(11Z)) => PE(14:1(9Z)/18:1(11Z)) + Carbon dioxide
PS(14:1(9Z)/18:2(9Z,12Z)) => PE(14:1(9Z)/18:2(9Z,12Z)) + Carbon dioxide
PS(14:1(9Z)/18:3(9Z,12Z,15Z)) => PE(14:1(9Z)/18:3(9Z,12Z,15Z)) + Carbon dioxide
PS(14:1(9Z)/20:1(11Z)) => PE(14:1(9Z)/20:1(11Z)) + Carbon dioxide
PS(14:1(9Z)/20:4(5Z,8Z,11Z,14Z)) => PE(14:1(9Z)/20:4(5Z,8Z,11Z,14Z)) + Carbon dioxide
PS(14:1(9Z)/22:0) => PE(14:1(9Z)/22:0) + Carbon dioxide
PS(15:0/15:0) => PE(15:0/15:0) + Carbon dioxide
PS(15:0/16:0) => PE(15:0/16:0) + Carbon dioxide
PS(15:0/18:0) => PE(15:0/18:0) + Carbon dioxide
PS(15:0/18:1(9Z)) => PE(15:0/18:1(9Z)) + Carbon dioxide
PS(15:0/18:1(11Z)) => PE(15:0/18:1(11Z)) + Carbon dioxide
PS(15:0/18:2(9Z,12Z)) => PE(15:0/18:2(9Z,12Z)) + Carbon dioxide
PS(15:0/18:3(9Z,12Z,15Z)) => PE(15:0/18:3(9Z,12Z,15Z)) + Carbon dioxide
PS(15:0/20:1(11Z)) => PE(15:0/20:1(11Z)) + Carbon dioxide
PS(15:0/20:4(5Z,8Z,11Z,14Z)) => PE(15:0/20:4(5Z,8Z,11Z,14Z)) + Carbon dioxide
PS(15:0/22:0) => PE(15:0/22:0) + Carbon dioxide
PS(16:0/18:0) => PE(16:0/18:0) + Carbon dioxide
PS(16:0/18:1(9Z)) => PE(16:0/18:1(9Z)) + Carbon dioxide
PS(16:0/18:1(11Z)) => PE(16:0/18:1(11Z)) + Carbon dioxide
PS(16:0/18:2(9Z,12Z)) => PE(16:0/18:2(9Z,12Z)) + Carbon dioxide
PS(16:0/18:3(9Z,12Z,15Z)) => PE(16:0/18:3(9Z,12Z,15Z)) + Carbon dioxide
PS(16:0/20:1(11Z)) => PE(16:0/20:1(11Z)) + Carbon dioxide
PS(16:0/20:4(5Z,8Z,11Z,14Z)) => PE(16:0/20:4(5Z,8Z,11Z,14Z)) + Carbon dioxide
PS(16:0/22:0) => PE(16:0/22:0) + Carbon dioxide
PS(18:0/18:0) => PE(18:0/18:0) + Carbon dioxide
PS(18:0/18:1(9Z)) => PE(18:0/18:1(9Z)) + Carbon dioxide
PS(18:0/18:1(11Z)) => PE(18:0/18:1(11Z)) + Carbon dioxide
PS(18:0/18:2(9Z,12Z)) => PE(18:0/18:2(9Z,12Z)) + Carbon dioxide
PS(18:0/18:3(9Z,12Z,15Z)) => PE(18:0/18:3(9Z,12Z,15Z)) + Carbon dioxide
PS(18:0/20:1(11Z)) => PE(18:0/20:1(11Z)) + Carbon dioxide
PS(18:0/20:4(5Z,8Z,11Z,14Z)) => PE(18:0/20:4(5Z,8Z,11Z,14Z)) + Carbon dioxide
PS(18:0/22:0) => PE(18:0/22:0) + Carbon dioxide
PS(18:1(9Z)/18:1(9Z)) => PE(18:1(9Z)/18:1(9Z)) + Carbon dioxide
PS(18:1(9Z)/18:1(11Z)) => PE(18:1(9Z)/18:1(11Z)) + Carbon dioxide
PS(18:1(9Z)/18:2(9Z,12Z)) => PE(18:1(9Z)/18:2(9Z,12Z)) + Carbon dioxide
PS(18:1(9Z)/18:3(9Z,12Z,15Z)) => PE(18:1(9Z)/18:3(9Z,12Z,15Z)) + Carbon dioxide
PS(18:1(9Z)/20:1(11Z)) => PE(18:1(9Z)/20:1(11Z)) + Carbon dioxide
PS(18:1(9Z)/20:4(5Z,8Z,11Z,14Z)) => PE(18:1(9Z)/20:4(5Z,8Z,11Z,14Z)) + Carbon dioxide
PS(18:1(9Z)/22:0) => PE(18:1(9Z)/22:0) + Carbon dioxide
PS(18:1(11Z)/18:1(11Z)) => PE(18:1(11Z)/18:1(11Z)) + Carbon dioxide
PS(18:1(11Z)/18:2(9Z,12Z)) => PE(18:1(11Z)/18:2(9Z,12Z)) + Carbon dioxide
PS(18:1(11Z)/18:3(9Z,12Z,15Z)) => PE(18:1(11Z)/18:3(9Z,12Z,15Z)) + Carbon dioxide
PS(18:1(11Z)/20:1(11Z)) => PE(18:1(11Z)/20:1(11Z)) + Carbon dioxide
PS(18:1(11Z)/20:4(5Z,8Z,11Z,14Z)) => PE(18:1(11Z)/20:4(5Z,8Z,11Z,14Z)) + Carbon dioxide
PS(18:1(11Z)/22:0) => PE(18:1(11Z)/22:0) + Carbon dioxide
PS(18:2(9Z,12Z)/18:2(9Z,12Z)) => PE(18:2(9Z,12Z)/18:2(9Z,12Z)) + Carbon dioxide
PS(18:2(9Z,12Z)/18:3(9Z,12Z,15Z)) => PE(18:2(9Z,12Z)/18:3(9Z,12Z,15Z)) + Carbon dioxide
PS(18:2(9Z,12Z)/20:1(11Z)) => PE(18:2(9Z,12Z)/20:1(11Z)) + Carbon dioxide
PS(18:2(9Z,12Z)/20:4(5Z,8Z,11Z,14Z)) => PE(18:2(9Z,12Z)/20:4(5Z,8Z,11Z,14Z)) + Carbon dioxide
PS(18:2(9Z,12Z)/22:0) => PE(18:2(9Z,12Z)/22:0) + Carbon dioxide
PS(18:3(9Z,12Z,15Z)/18:3(9Z,12Z,15Z)) => PE(18:3(9Z,12Z,15Z)/18:3(9Z,12Z,15Z)) + Carbon dioxide
PS(18:3(9Z,12Z,15Z)/20:1(11Z)) => PE(18:3(9Z,12Z,15Z)/20:1(11Z)) + Carbon dioxide
PS(18:3(9Z,12Z,15Z)/20:4(5Z,8Z,11Z,14Z)) => PE(18:3(9Z,12Z,15Z)/20:4(5Z,8Z,11Z,14Z)) + Carbon dioxide
PS(18:3(9Z,12Z,15Z)/22:0) => PE(18:3(9Z,12Z,15Z)/22:0) + Carbon dioxide
PS(20:1(11Z)/20:1(11Z)) => PE(20:1(11Z)/20:1(11Z)) + Carbon dioxide
PS(20:1(11Z)/20:4(5Z,8Z,11Z,14Z)) => PE(20:1(11Z)/20:4(5Z,8Z,11Z,14Z)) + Carbon dioxide
PS(20:1(11Z)/22:0) => PE(20:1(11Z)/22:0) + Carbon dioxide
PS(20:4(5Z,8Z,11Z,14Z)/20:4(5Z,8Z,11Z,14Z)) => PE(20:4(5Z,8Z,11Z,14Z)/20:4(5Z,8Z,11Z,14Z)) + Carbon dioxide
PS(20:4(5Z,8Z,11Z,14Z)/22:0) => PE(20:4(5Z,8Z,11Z,14Z)/22:0) + Carbon dioxide
PS(22:0/22:0) => PE(22:0/22:0) + Carbon dioxide